Streptomycin biosynthesis in an organism or community that the file does not name
Subsystem of Eubacterium_SEED_model (itsamit/BovineGut), a genome-scale metabolic model of an organism or community that the file does not name. It holds 7 reactions and 11 genes.
The model file names no subsystems; reactions are grouped by the subsystem or pathway that their identifiers have in BiGG, VMH, KEGG or MetaCyc, so a group may be only a fragment of its pathway.

1. dTTP:alpha-D-glucose-1-phosphate thymidylyltransferase, EC 2.7.7.24
   Glucose-1-phosphate + TTP <=> PPi + dTDPglucose  (cytosol_0)
   Genes: fig|6666666.1032887.peg.2782

2. dTDPglucose 4,6-hydro-lyase, EC 4.2.1.46
   dTDPglucose => H2O + dTDP-4-oxo-6-deoxy-D-glucose  (cytosol_0)
   Genes: fig|6666666.1032887.peg.3559 or fig|6666666.1032887.peg.2040 or fig|6666666.1032887.peg.2783

3. dTDP-4-dehydro-6-deoxy-D-glucose 3,5-epimerase, EC 5.1.3.13
   dTDP-4-oxo-6-deoxy-D-glucose <=> dTDP-4-oxo-L-rhamnose  (cytosol_0)
   Genes: fig|6666666.1032887.peg.2780 or fig|6666666.1032887.peg.4033 or fig|6666666.1032887.peg.1851

4. dTDP-6-deoxy-L-mannose:NADP+ 4-oxidoreductase, EC 1.1.1.133
   NADP + dTDP-rhamnose <=> NADPH + H+ + dTDP-4-oxo-L-rhamnose  (cytosol_0)
   Genes: fig|6666666.1032887.peg.2076 or fig|6666666.1032887.peg.2076

5. 1D myo Inositol 3 phosphate phosphohydrolase, EC 3.1.3.25
   H2O + Inositol 3-phosphate => Phosphate + L-Inositol  (cytosol_0)
   Genes: fig|6666666.1032887.peg.3604

6. myo-Inositol:NAD+ 2-oxidoreductase, EC 1.1.1.18
   NAD + L-Inositol <=> NADH + H+ + 2-Inosose  (cytosol_0)
   Genes: fig|6666666.1032887.peg.1836

7. ATP:D-glucose 6-phosphotransferase, EC 2.7.1.1, 2.7.1.2
   ATP + D-Glucose <=> ADP + H+ + D-glucose-6-phosphate  (cytosol_0)
   Genes: fig|6666666.1032887.peg.3243

Genes: fig|6666666.1032887.peg.2780, fig|6666666.1032887.peg.4033, fig|6666666.1032887.peg.1851, fig|6666666.1032887.peg.3559, fig|6666666.1032887.peg.2040, fig|6666666.1032887.peg.2783, fig|6666666.1032887.peg.1836, fig|6666666.1032887.peg.2782, fig|6666666.1032887.peg.3604, fig|6666666.1032887.peg.3243, fig|6666666.1032887.peg.2076